Vitamin B6 metabolism in an organism or community that the file does not name
Subsystem of gapfilled_cpd10515_c0 (C-CoMP-STC/GEM-mit1002), a genome-scale metabolic model of an organism or community that the file does not name. It holds 8 reactions and 8 genes.
The model file names no subsystems; reactions are grouped by the subsystem or pathway that their identifiers have in BiGG, VMH, KEGG or MetaCyc, so a group may be only a fragment of its pathway.

1. pyridoxine 5'-phosphate synthase (rxn04070_c0), EC 2.6.99.2
   1-deoxy-D-xylulose5-phosphate + 3-Amino-2-oxopropyl phosphate => 2 H2O + Phosphate + H+ + Pyridoxine phosphate  (cytosol)
   Genes: 771

2. Pyridoxine 5-phosphate:oxygen oxidoreductase (deaminating) (rxn00209_c0), EC 1.4.3.5
   O2 + Pyridoxine phosphate => Pyridoxal phosphate + H2O2  (cytosol)
   Genes: 1672 or 2621

3. D-erythrose 4-phosphate:NAD+ oxidoreductase (rxn01331_c0), EC 1.2.1.72
   H2O + NAD + D-Erythrose4-phosphate => NADH + 2 H+ + 4-Phosphoerythronate  (cytosol)
   Genes: 840

4. 4-phospho-D-erythronate:NAD+ 2-oxidoreductase (rxn02939_c0), EC 1.1.1.290
   NAD + 4-Phosphoerythronate <=> NADH + H+ + 2-Oxo-3-hydroxy-4-phosphobutanoate  (cytosol)
   Genes: 2447

5. O-Phospho-4-hydroxy-L-threonine:2-oxoglutarate aminotransferase (rxn03445_c0), EC 2.6.1.52
   2-Oxoglutarate + 4-(Phosphonooxy)-threonine <=> L-Glutamate + 2-Oxo-3-hydroxy-4-phosphobutanoate  (cytosol)
   Genes: 2107

6. Pyridoxamine-5'-phosphate:oxygen oxidoreductase (deaminating) (rxn00208_c0), EC 1.4.3.5
   H2O + O2 + Pyridoxamine phosphate => NH3 + Pyridoxal phosphate + H2O2  (cytosol)
   Genes: 1672 or 2621

7. NAD-dependent threonine 4-phosphate dehydrogenase (rxn03951_c0), EC 1.1.1.262
   NAD + 4-(Phosphonooxy)-threonine <=> NADH + H+ + 2-Amino-3-oxo-4-phosphonooxybutyrate  (cytosol)
   Genes: 762

8. O-Phospho-4-hydroxy-L-threonine phospho-lyase (adding water) (rxn03446_c0), EC 4.2.3.1
   H2O + 4-(Phosphonooxy)-threonine => Phosphate + 4-Hydroxy-L-threonine  (cytosol)
   Genes: 2980

Genes: 771, 840, 1672, 2621, 762, 2447, 2980, 2107